bin46.fa_assembly.RAST.mdl (vicru93/Community-scale-metabolic-modelling-in-AD): Starch and sucrose metabolism
Organism: an organism or community that the file does not name
14 reactions and 26 genes.
The model file names no subsystems; reactions are grouped by the subsystem or pathway that their identifiers have in BiGG, VMH, KEGG or MetaCyc, so a group may be only a fragment of its pathway.

1. alpha,alpha-Trehalose-6-phosphate phosphoglucohydrolase (rxn00606_c0), EC 3.2.1.93, 3.2.1.122
   H2O + Trehalose 6-phosphate <=> D-Glucose + D-glucose-6-phosphate  (cytosol)
   Genes: bin46.fa_assembly.RAST.CDS.1540 and bin46.fa_assembly.RAST.CDS.1540_mRNA

2. Amylomaltase (maltotetraose) (rxn08127_c0), EC 2.4.1.25, 4.2.1.131, 3.2.1.20, 2.4.1.8
   Maltose + Maltotetraose <=> D-Glucose + Maltopentaose  (cytosol)
   Genes: bin46.fa_assembly.RAST.CDS.760_mRNA and bin46.fa_assembly.RAST.CDS.760

3. alpha,alpha-Trehalose:orthophosphate beta-D-glucosyltransferase (rxn01966_c0), EC 2.4.1.64
   Phosphate + TRHL <=> D-Glucose + beta-D-Glucose 1-phosphate  (cytosol)
   Genes: bin46.fa_assembly.RAST.CDS.1774

4. Maltose:phosphate 1-beta-D-glucosyltransferase (rxn01132_c0), EC 2.4.1.8
   Phosphate + Maltose <=> D-Glucose + beta-D-Glucose 1-phosphate  (cytosol)
   Genes: bin46.fa_assembly.RAST.CDS.1774

5. Amylomaltase (maltopentaose) (rxn08128_c0), EC 2.4.1.25, 4.2.1.131, 3.2.1.20, 2.4.1.8
   Maltose + Maltopentaose <=> D-Glucose + Maltohexaose  (cytosol)
   Genes: bin46.fa_assembly.RAST.CDS.760_mRNA and bin46.fa_assembly.RAST.CDS.760

6. Amylomaltase (maltotriose) (rxn08126_c0), EC 2.4.1.25, 4.2.1.131, 3.2.1.20, 2.4.1.8
   Maltose + Amylotriose <=> D-Glucose + Maltotetraose  (cytosol)
   Genes: bin46.fa_assembly.RAST.CDS.760_mRNA and bin46.fa_assembly.RAST.CDS.760

7. Maltodextrin glucosidase (maltotriose) (rxn05746_c0), EC 3.2.1.20, 2.4.1.8
   H2O + Amylotriose <=> D-Glucose + Maltose  (cytosol)
   Genes: bin46.fa_assembly.RAST.CDS.1150_mRNA and bin46.fa_assembly.RAST.CDS.1150

8. cellobiose:phosphate alpha-D-glucosyltransferase (rxn00698_c0), EC 2.4.1.20
   Phosphate + CELB <=> D-Glucose + Glucose-1-phosphate  (cytosol)
   Genes: bin46.fa_assembly.RAST.CDS.709_mRNA and bin46.fa_assembly.RAST.CDS.709

9. ATP:alpha-D-glucose-1-phosphate adenylyltransferase (rxn00695_c0), EC 2.7.7.27
   ATP + Glucose-1-phosphate => PPi + ADPglucose  (cytosol)
   Genes: bin46.fa_assembly.RAST.CDS.382_mRNA and bin46.fa_assembly.RAST.CDS.382

10. maltose glucohydrolase (rxn00022_c0), EC 3.2.1.20
   H2O + Maltose => 2 D-Glucose  (cytosol)
   Genes: bin46.fa_assembly.RAST.CDS.1150_mRNA and bin46.fa_assembly.RAST.CDS.1150

11. Maltose alpha-D-glucosylmutase (rxn01134_c0), EC 5.4.99.16
   Maltose <=> TRHL  (cytosol)
   Genes: bin46.fa_assembly.RAST.CDS.76_mRNA and bin46.fa_assembly.RAST.CDS.76

12. beta-D-Glucose 1-phosphate 1,6-phosphomutase (rxn01967_c0), EC 5.4.2.6
   beta-D-Glucose 1-phosphate <=> beta-D-Glucose 6-phosphate  (cytosol)
   Genes: bin46.fa_assembly.RAST.CDS.1855 and bin46.fa_assembly.RAST.CDS.1855_mRNA and bin46.fa_assembly.RAST.CDS.1775_mRNA and bin46.fa_assembly.RAST.CDS.1775

13. UDP-D-glucuronate carboxy-lyase (UDP-D-xylose-forming) (rxn01007_c0), EC 4.1.1.35
   H+ + UDPglucuronate => CO2 + UDP-xylose  (cytosol)
   Genes: bin46.fa_assembly.RAST.CDS.1485 and bin46.fa_assembly.RAST.CDS.1485_mRNA

14. cellobiose glucohydrolase (rxn00222_c0), EC 3.2.1.21, 3.2.1.74
   H2O + CELB => 2 D-Glucose  (cytosol)
   Genes: bin46.fa_assembly.RAST.CDS.1904 and bin46.fa_assembly.RAST.CDS.1906 and bin46.fa_assembly.RAST.CDS.935_mRNA and bin46.fa_assembly.RAST.CDS.935 and bin46.fa_assembly.RAST.CDS.1580 and bin46.fa_assembly.RAST.CDS.1906_mRNA and bin46.fa_assembly.RAST.CDS.1580_mRNA

Genes: bin46.fa_assembly.RAST.CDS.1150_mRNA, bin46.fa_assembly.RAST.CDS.1150, bin46.fa_assembly.RAST.CDS.760_mRNA, bin46.fa_assembly.RAST.CDS.760, bin46.fa_assembly.RAST.CDS.76_mRNA, bin46.fa_assembly.RAST.CDS.76, bin46.fa_assembly.RAST.CDS.382_mRNA, bin46.fa_assembly.RAST.CDS.382, bin46.fa_assembly.RAST.CDS.1774, bin46.fa_assembly.RAST.CDS.1855, bin46.fa_assembly.RAST.CDS.1855_mRNA, bin46.fa_assembly.RAST.CDS.1775_mRNA, bin46.fa_assembly.RAST.CDS.1775, bin46.fa_assembly.RAST.CDS.1540, bin46.fa_assembly.RAST.CDS.1540_mRNA, bin46.fa_assembly.RAST.CDS.1485, bin46.fa_assembly.RAST.CDS.1485_mRNA, bin46.fa_assembly.RAST.CDS.1904, bin46.fa_assembly.RAST.CDS.1906, bin46.fa_assembly.RAST.CDS.935_mRNA, bin46.fa_assembly.RAST.CDS.935, bin46.fa_assembly.RAST.CDS.1580, bin46.fa_assembly.RAST.CDS.1906_mRNA, bin46.fa_assembly.RAST.CDS.1580_mRNA, bin46.fa_assembly.RAST.CDS.709_mRNA, bin46.fa_assembly.RAST.CDS.709